# Metabolic pathways - Candidatus Saccharibacteria bacterium GW2011_GWC2_44_17
KEGG pathway sbag01100
Organism: Candidatus Saccharibacteria bacterium GW2011_GWC2_44_17 (Prokaryotes > Bacteria > Bacteria incertae sedis > unclassified Saccharibacteria)
Genes are placed on KEGG's reference pathway by orthology. The organism may not use every step.
Only part of this genome's gene assignments is listed here.
Class: Pathway map

[Deoxyribonucleotide biosynthesis, ADP/GDP/CDP/UDP => dATP/dGTP/dCTP/dUTP (module M00053, complete in this genome)]
(1) ADP <=> dADP. dADP + Thioredoxin disulfide + H2O <=> Thioredoxin + ADP (R02017, EC 1.17.4.1). Catalysed by ribonucleoside-diphosphate reductase alpha chain: nrdA (UW38_C0001G0813); ribonucleoside-diphosphate reductase beta chain: nrdB (UW38_C0001G0816).
(2) dADP <=> dATP. ATP + dADP <=> ADP + dATP (R01137, EC 2.7.4.6). Catalysed by nucleoside-diphosphate kinase: ndk2 (UW38_C0001G0892).
(3) New starting compound: GDP <=> dGDP. dGDP + Thioredoxin disulfide + H2O <=> GDP + Thioredoxin (R02019, EC 1.17.4.1). Catalysed by ribonucleoside-diphosphate reductase alpha chain: nrdA; ribonucleoside-diphosphate reductase beta chain: nrdB.
(4) dGDP <=> dGTP. ATP + dGDP <=> ADP + dGTP (R01857, EC 2.7.4.6). Catalysed by nucleoside-diphosphate kinase: ndk2.
(5) New starting compound: CDP <=> dCDP. dCDP + Thioredoxin disulfide + H2O <=> Thioredoxin + CDP (R02024, EC 1.17.4.1). Catalysed by ribonucleoside-diphosphate reductase alpha chain: nrdA; ribonucleoside-diphosphate reductase beta chain: nrdB.
(6) dCDP <=> dCTP. ATP + dCDP <=> ADP + dCTP (R02326, EC 2.7.4.6). Catalysed by nucleoside-diphosphate kinase: ndk2.
(7) New starting compound: UDP <=> dUDP. dUDP + Thioredoxin disulfide + H2O <=> Thioredoxin + UDP (R02018, EC 1.17.4.1). Catalysed by ribonucleoside-diphosphate reductase alpha chain: nrdA; ribonucleoside-diphosphate reductase beta chain: nrdB.
(8) dUDP <=> dUTP. ATP + dUDP <=> ADP + dUTP (R02331, EC 2.7.4.6). Catalysed by nucleoside-diphosphate kinase: ndk2.

[Pyrimidine ribonucleotide biosynthesis, UMP => UDP/UTP,CDP/CTP (module M00052, complete in this genome)]
(1) UMP <=> UDP. ATP + UMP <=> ADP + UDP (R00158, EC 2.7.4.22). Catalysed by uridylate kinase: pyrH (UW38_C0001G0026).
(2) UDP <=> UTP. ATP + UDP <=> ADP + UTP (R00156, EC 2.7.4.6). Catalysed by nucleoside-diphosphate kinase: ndk2.
(3) UTP <=> CTP. ATP + UTP + Ammonia <=> ADP + Orthophosphate + CTP (R00571, EC 6.3.4.2). Catalysed by CTP synthase: pyrG (UW38_C0001G0821). Alternatively: ATP + UTP + L-Glutamine + H2O <=> ADP + Orthophosphate + CTP + L-Glutamate (R00573, EC 6.3.4.2). Catalysed by CTP synthase: pyrG.
(4) CTP <=> CDP. ATP + CDP <=> ADP + CTP (R00570, EC 2.7.4.6). Catalysed by nucleoside-diphosphate kinase: ndk2.

[Pentose phosphate pathway (Pentose phosphate cycle) (module M00004, partly present)]
(1) beta-D-Glucose 6-phosphate <=> D-Glucono-1,5-lactone 6-phosphate. beta-D-Glucose 6-phosphate + NADP+ <=> D-Glucono-1,5-lactone 6-phosphate + NADPH + H+ (R02736, EC 1.1.1.363, 1.1.1.49). Catalysed by glucose-6-phosphate 1-dehydrogenase: UW38_C0001G0819. Alternatively: beta-D-Glucose 6-phosphate + NAD+ <=> D-Glucono-1,5-lactone 6-phosphate + NADH + H+ (R10907, EC 1.1.1.363). Catalysed by glucose-6-phosphate 1-dehydrogenase: UW38_C0001G0819.
(2) D-Glucono-1,5-lactone 6-phosphate <=> 6-Phospho-D-gluconate. Reaction R02035.
(3) 6-Phospho-D-gluconate <=> D-Ribulose 5-phosphate. 6-Phospho-D-gluconate + NADP+ <=> D-Ribulose 5-phosphate + CO2 + NADPH + H+ (R01528, EC 1.1.1.44). Catalysed by 6-phosphogluconate dehydrogenase: UW38_C0001G0066. Alternatively: 6-Phospho-D-gluconate + NAD+ <=> D-Ribulose 5-phosphate + CO2 + NADH + H+ (R10221, EC 1.1.1.343). Catalysed by 6-phosphogluconate dehydrogenase: UW38_C0001G0066.
(4) D-Ribulose 5-phosphate <=> D-Xylulose 5-phosphate. Reaction R01529.
(5) From the product of step 3: D-Ribulose 5-phosphate <=> D-Ribose 5-phosphate. D-Ribose 5-phosphate <=> D-Ribulose 5-phosphate (R01056, EC 5.3.1.6). Catalysed by ribose 5-phosphate isomerase B: rpiB (UW38_C0001G0294).
(6) D-Ribose 5-phosphate + D-Xylulose 5-phosphate <=> Sedoheptulose 7-phosphate + D-Glyceraldehyde 3-phosphate. Sedoheptulose 7-phosphate + D-Glyceraldehyde 3-phosphate <=> D-Ribose 5-phosphate + D-Xylulose 5-phosphate (R01641, EC 2.2.1.1). Catalysed by transketolase: tktA (UW38_C0001G0291), tktB (UW38_C0001G0292).
(7) Sedoheptulose 7-phosphate + D-Glyceraldehyde 3-phosphate <=> D-Erythrose 4-phosphate + D-Fructose 6-phosphate. Reaction R08575.
(8) D-Erythrose 4-phosphate + D-Xylulose 5-phosphate <=> D-Fructose 6-phosphate + D-Glyceraldehyde 3-phosphate. D-Fructose 6-phosphate + D-Glyceraldehyde 3-phosphate <=> D-Erythrose 4-phosphate + D-Xylulose 5-phosphate (R01067, EC 2.2.1.1). Catalysed by transketolase: tktA, tktB.
(9) D-Fructose 6-phosphate <=> alpha-D-Glucose 6-phosphate. Reaction R13199.
(10) alpha-D-Glucose 6-phosphate <=> beta-D-Glucose 6-phosphate. Reaction R02739.

[C10-C20 isoprenoid biosynthesis, bacteria (module M00364, partly present)]
(1) Dimethylallyl diphosphate + Isopentenyl diphosphate <=> Geranyl diphosphate. Dimethylallyl diphosphate + Isopentenyl diphosphate <=> Diphosphate + Geranyl diphosphate (R01658, EC 2.5.1.1). Catalysed by geranylgeranyl diphosphate synthase, type I: crtE (UW38_C0001G0643).
(2) Geranyl diphosphate + Isopentenyl diphosphate <=> trans,trans-Farnesyl diphosphate. Geranyl diphosphate + Isopentenyl diphosphate <=> Diphosphate + trans,trans-Farnesyl diphosphate (R02003, EC 2.5.1.10). Catalysed by geranylgeranyl diphosphate synthase, type I: crtE.
(3) trans,trans-Farnesyl diphosphate + Isopentenyl diphosphate <=> Geranylgeranyl diphosphate. trans,trans-Farnesyl diphosphate + Isopentenyl diphosphate <=> Diphosphate + Geranylgeranyl diphosphate (R02061, EC 2.5.1.29). Catalysed by geranylgeranyl diphosphate synthase, type I: crtE.

[Adenine ribonucleotide biosynthesis, IMP => ADP,ATP (module M00049, partly present)]
(1) IMP <=> N6-(1,2-Dicarboxyethyl)-AMP. Reaction R01135.
(2) N6-(1,2-Dicarboxyethyl)-AMP <=> AMP. Reaction R01083.
(3) AMP <=> ADP. ATP + AMP <=> 2 ADP (R00127, EC 2.7.4.3). Catalysed by adenylate kinase: UW38_C0001G0957.
(4) ADP <=> ATP. ATP + NDP <=> ADP + Nucleoside triphosphate (R00331, EC 2.7.4.6). Catalysed by nucleoside-diphosphate kinase: ndk2.

[Further reactions]
Succinate <=> Succinyl-CoA. ATP + Succinate + CoA <=> ADP + Orthophosphate + Succinyl-CoA (R00405, EC 6.2.1.5). Catalysed by succinyl-CoA synthetase alpha subunit: sucD (UW38_C0001G0738); succinyl-CoA synthetase beta subunit: sucC (UW38_C0001G0737).
D-Glyceraldehyde 3-phosphate <=> Glycerone phosphate (R01015, EC 5.3.1.1). Catalysed by triosephosphate isomerase (TIM): tpiA (UW38_C0001G0455).
L-Methionine <=> S-Adenosyl-L-methionine. Orthophosphate + Diphosphate + S-Adenosyl-L-methionine <=> ATP + L-Methionine + H2O (R00177, EC 2.5.1.6). Catalysed by S-adenosylmethionine synthetase: metK (UW38_C0001G1059).
Glycine <=> L-Serine. 5,10-Methylenetetrahydrofolate + Glycine + H2O <=> Tetrahydrofolate + L-Serine (R00945, EC 2.1.2.1). Catalysed by glycine hydroxymethyltransferase: glyA (UW38_C0001G0481).
L-Glutamate <=> L-Glutamyl-tRNA(Glu). tRNA(Glu) + L-Glutamate + ATP <=> L-Glutamyl-tRNA(Glu) + Diphosphate + AMP (R05578, EC 6.1.1.17). Catalysed by glutamyl-tRNA synthetase: gltX (UW38_C0001G0011).
Nicotinate D-ribonucleotide <=> Deamino-NAD+. ATP + Nicotinate D-ribonucleotide <=> Diphosphate + Deamino-NAD+ (R03005, EC 2.7.7.1, 2.7.7.18). Catalysed by nicotinate-nucleotide adenylyltransferase: nadD (UW38_C0001G0362); HTH-type transcriptional regulator, transcriptional repressor of NAD biosynthesis genes: UW38_C0001G0316.
D-Mannose 1-phosphate <=> GDP-mannose. GTP + D-Mannose 1-phosphate <=> Diphosphate + GDP-mannose (R00885, EC 2.7.7.13). Catalysed by mannose-1-phosphate guanylyltransferase: manC (UW38_C0001G0718).
D-Glucose 1-phosphate <=> UDP-glucose. UTP + D-Glucose 1-phosphate <=> Diphosphate + UDP-glucose (R00289, EC 2.7.7.9). Catalysed by UTP--glucose-1-phosphate uridylyltransferase: UW38_C0001G0977.
dTDP <=> dTTP. ATP + dTDP <=> ADP + dTTP (R02093, EC 2.7.4.6). Catalysed by nucleoside-diphosphate kinase: ndk2.
UDP-N-acetyl-alpha-D-glucosamine <=> UDP-N-acetyl-3-(1-carboxyvinyl)-D-glucosamine. Phosphoenolpyruvate + UDP-N-acetyl-alpha-D-glucosamine <=> UDP-N-acetyl-3-(1-carboxyvinyl)-D-glucosamine + Orthophosphate (R00660, EC 2.5.1.7). Catalysed by UDP-N-acetylglucosamine 1-carboxyvinyltransferase: murA (UW38_C0001G0482).
UDP-N-acetyl-3-(1-carboxyvinyl)-D-glucosamine <=> UDP-N-acetylmuramate. UDP-N-acetylmuramate + NAD+ <=> UDP-N-acetyl-3-(1-carboxyvinyl)-D-glucosamine + NADH + H+ (R03191, EC 1.3.1.98). Catalysed by UDP-N-acetylmuramate dehydrogenase: murB (UW38_C0001G0479).
UDP-N-acetyl-3-(1-carboxyvinyl)-D-glucosamine <=> UDP-N-acetylmuramate. UDP-N-acetylmuramate + NADP+ <=> UDP-N-acetyl-3-(1-carboxyvinyl)-D-glucosamine + NADPH + H+ (R03192, EC 1.3.1.98). Catalysed by UDP-N-acetylmuramate dehydrogenase: murB.
GDP <=> GTP. ATP + GDP <=> ADP + GTP (R00330, EC 2.7.4.6). Catalysed by nucleoside-diphosphate kinase: ndk2.
Mandelonitrile <=> Prunasin. Prunasin + H2O <=> Mandelonitrile + D-Glucose (R02558, EC 3.2.1.21). Catalysed by beta-glucosidase: UW38_C0001G1064.
Prunasin <=> Amygdalin. Prunasin + D-Glucose <=> Amygdalin + H2O (R02985, EC 3.2.1.21). Catalysed by beta-glucosidase: UW38_C0001G1064.
Quercetin <=> Isoquercitrin. Isoquercitrin + H2O <=> Quercetin + beta-D-Glucose (R13065, EC 3.2.1.21). Catalysed by beta-glucosidase: UW38_C0001G1064.
Itaconate <=> Itaconyl-CoA. ATP + Itaconate + CoA <=> ADP + Orthophosphate + Itaconyl-CoA (R02404, EC 6.2.1.5). Catalysed by succinyl-CoA synthetase alpha subunit: sucD; succinyl-CoA synthetase beta subunit: sucC.
GTP <=> Guanosine 3'-diphosphate 5'-triphosphate. ATP + GTP <=> AMP + Guanosine 3'-diphosphate 5'-triphosphate (R00429, EC 2.7.6.5). Catalysed by GTP diphosphokinase / guanosine-3',5'-bis(diphosphate) 3'-diphosphatase: relA (UW38_C0001G0296).
Guanosine 3',5'-bis(diphosphate) <=> GDP. Guanosine 3',5'-bis(diphosphate) + H2O <=> GDP + Diphosphate (R00336, EC 3.1.7.2). Catalysed by GTP diphosphokinase / guanosine-3',5'-bis(diphosphate) 3'-diphosphatase: relA.
Tetrahydrofolate <=> 10-Formyltetrahydrofolate. L-Methionyl-tRNA + 10-Formyltetrahydrofolate <=> Tetrahydrofolate + N-Formylmethionyl-tRNA (R03940, EC 2.1.2.9). Catalysed by methionyl-tRNA formyltransferase: UW38_C0001G0949.
dADP <=> dAMP. ATP + dAMP <=> ADP + dADP (R01547, EC 2.7.4.3). Catalysed by adenylate kinase: UW38_C0001G0957.
L-Serine <=> 5,10-Methylenetetrahydromethanopterin. L-Serine + 5,6,7,8-Tetrahydromethanopterin <=> 5,10-Methylenetetrahydromethanopterin + Glycine + H2O (R09099, EC 2.1.2.1). Catalysed by glycine hydroxymethyltransferase: glyA.
Thiamin diphosphate <=> Thiamin triphosphate. Thiamin diphosphate + ADP <=> Thiamin triphosphate + AMP (R11319, EC 2.7.4.3). Catalysed by adenylate kinase: UW38_C0001G0957.
meso-2,6-Diaminoheptanedioate <=> UDP-N-acetylmuramoyl-L-alanyl-gamma-D-glutamyl-meso-2,6-diaminopimelate. ATP + UDP-N-acetylmuramoyl-L-alanyl-D-glutamate + meso-2,6-Diaminoheptanedioate <=> ADP + Orthophosphate + UDP-N-acetylmuramoyl-L-alanyl-gamma-D-glutamyl-meso-2,6-diaminopimelate (R02788, EC 6.3.2.13). Catalysed by UDP-N-acetylmuramoyl-L-alanyl-D-glutamate--2,6-diaminopimelate ligase: murE (UW38_C0001G0795).
UDP-N-acetylmuramoyl-L-alanyl-D-glutamyl-6-carboxy-L-lysyl-D-alanyl-D-alanine <=> Undecaprenyl-diphospho-N-acetylmuramoyl-L-alanyl-D-glutamyl-meso-2,6-diaminopimeloyl-D-alanyl-D-alanine. UDP-N-acetylmuramoyl-L-alanyl-D-glutamyl-6-carboxy-L-lysyl-D-alanyl-D-alanine + di-trans,poly-cis-Undecaprenyl phosphate <=> UMP + Undecaprenyl-diphospho-N-acetylmuramoyl-L-alanyl-D-glutamyl-meso-2,6-diaminopimeloyl-D-alanyl-D-alanine (R05630, EC 2.7.8.13). Catalysed by phospho-N-acetylmuramoyl-pentapeptide-transferase: mraY (UW38_C0001G1072).
Undecaprenyl-diphospho-N-acetylmuramoyl-L-alanyl-D-glutamyl-meso-2,6-diaminopimeloyl-D-alanyl-D-alanine <=> Undecaprenyl-diphospho-N-acetylmuramoyl-(N-acetylglucosamine)-L-alanyl-D-glutamyl-meso-2,6-diaminopimeloyl-D-alanyl-D-alanine. Undecaprenyl-diphospho-N-acetylmuramoyl-L-alanyl-D-glutamyl-meso-2,6-diaminopimeloyl-D-alanyl-D-alanine + UDP-N-acetyl-alpha-D-glucosamine <=> Undecaprenyl-diphospho-N-acetylmuramoyl-(N-acetylglucosamine)-L-alanyl-D-glutamyl-meso-2,6-diaminopimeloyl-D-alanyl-D-alanine + UDP (R05032, EC 2.4.1.227). Catalysed by UDP-N-acetylglucosamine--N-acetylmuramyl-(pentapeptide) pyrophosphoryl-undecaprenol N-acetylglucosamine transferase: murG (UW38_C0001G1074).
Sucrose <=> D-Glucose + D-Fructose. Sucrose + H2O <=> D-Fructose + D-Glucose (R00801, EC 3.2.1.20). Catalysed by alpha-glucosidase: UW38_C0001G0852.
Cellobiose <=> D-Glucose. Cellobiose + H2O <=> 2 D-Glucose (R00306, EC 3.2.1.21). Catalysed by beta-glucosidase: UW38_C0001G1064.
Cellodextrin <=> Cellobiose. Cellodextrin + (n-2) H2O <=> (n-2) D-Glucose + Cellobiose (R02887, EC 3.2.1.21). Catalysed by beta-glucosidase: UW38_C0001G1064.
beta-D-Glucoside <=> D-Glucose. beta-D-Glucoside + H2O <=> D-Glucose + ROH (R03527, EC 3.2.1.21). Catalysed by beta-glucosidase: UW38_C0001G1064.
Maltose <=> D-Glucose. Maltose + H2O <=> 2 D-Glucose (R00028, EC 3.2.1.20). Catalysed by alpha-glucosidase: UW38_C0001G0852.
Naringenin <=> Naringenin 7-O-beta-D-glucoside. Naringenin 7-O-beta-D-glucoside + H2O <=> Naringenin + beta-D-Glucose (R13081, EC 3.2.1.21). Catalysed by beta-glucosidase: UW38_C0001G1064.
(S)-4-Hydroxymandelonitrile <=> Dhurrin. Dhurrin + H2O <=> (S)-4-Hydroxymandelonitrile + beta-D-Glucose (R10035, EC 3.2.1.21). Catalysed by beta-glucosidase: UW38_C0001G1064.
Cys-Gly <=> Glycine + L-Cysteine. Cys-Gly + H2O <=> L-Cysteine + Glycine (R00899, EC 3.4.11.2). Catalysed by aminopeptidase N: UW38_C0001G0262.
R-S-Cysteinylglycine <=> S-Substituted L-cysteine. R-S-Cysteinylglycine + H2O <=> S-Substituted L-cysteine + Glycine (R04951, EC 3.4.11.2). Catalysed by aminopeptidase N: UW38_C0001G0262.
ITP <=> IDP. ATP + IDP <=> ADP + ITP (R00722, EC 2.7.4.6). Catalysed by nucleoside-diphosphate kinase: ndk2.
ADP-ribose <=> D-Ribose 5-phosphate. ADP-ribose + H2O <=> AMP + D-Ribose 5-phosphate (R01054, EC 3.6.1.13, 3.6.1.-). Catalysed by ADP-ribose diphosphatase: UW38_C0001G0275.
Nicotinamide D-ribonucleotide <=> NAD+. ATP + Nicotinamide D-ribonucleotide <=> Diphosphate + NAD+ (R00137, EC 2.7.7.1, 2.7.7.18). Catalysed by nicotinate-nucleotide adenylyltransferase: nadD; HTH-type transcriptional regulator, transcriptional repressor of NAD biosynthesis genes: UW38_C0001G0316.
Nicotinamide-beta-riboside <=> Nicotinamide D-ribonucleotide. ATP + Nicotinamide-beta-riboside <=> ADP + Nicotinamide D-ribonucleotide (R02324, EC 2.7.1.22). Catalysed by HTH-type transcriptional regulator, transcriptional repressor of NAD biosynthesis genes: UW38_C0001G0316.
UDP-N-acetylmuramoyl-L-alanine <=> UDP-N-acetylmuramoyl-L-alanyl-D-glutamate. ATP + UDP-N-acetylmuramoyl-L-alanine + D-Glutamate <=> ADP + Orthophosphate + UDP-N-acetylmuramoyl-L-alanyl-D-glutamate (R02783, EC 6.3.2.9). Catalysed by UDP-N-acetylmuramoylalanine--D-glutamate ligase: UW38_C0001G1028.
UDPMurNAc(oyl-L-Ala-D-gamma-Glu-L-Lys-D-Ala-D-Ala) <=> MurAc(oyl-L-Ala-D-gamma-Glu-L-Lys-D-Ala-D-Ala)-diphospho-undecaprenol. UDPMurNAc(oyl-L-Ala-D-gamma-Glu-L-Lys-D-Ala-D-Ala) + di-trans,poly-cis-Undecaprenyl phosphate <=> UMP + MurAc(oyl-L-Ala-D-gamma-Glu-L-Lys-D-Ala-D-Ala)-diphospho-undecaprenol (R05629, EC 2.7.8.13). Catalysed by phospho-N-acetylmuramoyl-pentapeptide-transferase: mraY.
MurAc(oyl-L-Ala-D-gamma-Glu-L-Lys-D-Ala-D-Ala)-diphospho-undecaprenol <=> Undecaprenyl-diphospho-N-acetylmuramoyl-(N-acetylglucosamine)-L-alanyl-gamma-D-glutamyl-L-lysyl-D-alanyl-D-alanine. MurAc(oyl-L-Ala-D-gamma-Glu-L-Lys-D-Ala-D-Ala)-diphospho-undecaprenol + UDP-N-acetyl-alpha-D-glucosamine <=> Undecaprenyl-diphospho-N-acetylmuramoyl-(N-acetylglucosamine)-L-alanyl-gamma-D-glutamyl-L-lysyl-D-alanyl-D-alanine + UDP (R05662, EC 2.4.1.227). Catalysed by UDP-N-acetylglucosamine--N-acetylmuramyl-(pentapeptide) pyrophosphoryl-undecaprenol N-acetylglucosamine transferase: murG.
Undecaprenyl-diphospho-N-acetylmuramoyl-(N-acetylglucosamine)-L-alanyl-gamma-D-glutamyl-L-lysyl-D-alanyl-D-alanine <=> Undecaprenyl-diphospho-N-acetylmuramoyl-(N-acetylglucosamine)-L-alanyl-D-isoglutaminyl-L-lysyl-D-alanyl-D-alanine. ATP + Undecaprenyl-diphospho-N-acetylmuramoyl-(N-acetylglucosamine)-L-alanyl-gamma-D-glutamyl-L-lysyl-D-alanyl-D-alanine + Ammonia <=> ADP + Orthophosphate + Undecaprenyl-diphospho-N-acetylmuramoyl-(N-acetylglucosamine)-L-alanyl-D-isoglutaminyl-L-lysyl-D-alanyl-D-alanine (R05030, EC 6.3.5.13). Catalysed by lipid II isoglutaminyl synthase (glutamine-hydrolysing): UW38_C0001G0511.
UDP-N-acetylmuramoyl-L-alanine <=> UDP-N-acetylmuramate. ATP + UDP-N-acetylmuramate + L-Alanine <=> ADP + Orthophosphate + UDP-N-acetylmuramoyl-L-alanine (R03193, EC 6.3.2.8). Catalysed by UDP-N-acetylmuramate--alanine ligase: murC (UW38_C0001G0614).
D-Allose 6-phosphate <=> D-Allulose 6-phosphate (R09030, EC 5.3.1.6). Catalysed by ribose 5-phosphate isomerase B: rpiB.
Glutaminyl-tRNA <=> L-Glutamyl-tRNA(Gln). Glutaminyl-tRNA + L-Glutamate + Orthophosphate + ADP <=> L-Glutamyl-tRNA(Gln) + L-Glutamine + ATP + H2O (R03905, EC 6.3.5.7). Catalysed by aspartyl-tRNA(Asn)/glutamyl-tRNA(Gln) amidotransferase subunit A: gatA (UW38_C0001G0278); aspartyl-tRNA(Asn)/glutamyl-tRNA(Gln) amidotransferase subunit B: gatB (UW38_C0001G0276).
L-Selenomethionine <=> Selenomethionyl-tRNA(Met). ATP + L-Selenomethionine + tRNA(Met) <=> AMP + Diphosphate + Selenomethionyl-tRNA(Met) (R04773, EC 6.1.1.10). Catalysed by methionyl-tRNA synthetase: metG (UW38_C0001G0449).
Linamarin <=> Acetone cyanohydrin. Linamarin + H2O <=> Acetone cyanohydrin + beta-D-Glucose (R10040, EC 3.2.1.21). Catalysed by beta-glucosidase: UW38_C0001G1064.
Daidzin <=> Daidzein. Daidzin + H2O <=> Daidzein + beta-D-Glucose (R13051, EC 3.2.1.21). Catalysed by beta-glucosidase: UW38_C0001G1064.

[Other genes on the map]
atpB (UW38_C0001G0036): F-type H+-transporting ATPase subunit a [K02108]
atpF (UW38_C0001G0038): F-type H+-transporting ATPase subunit b [K02109]
atpE (UW38_C0001G0037): F-type H+-transporting ATPase subunit c [K02110]
atpA (UW38_C0001G0040): F-type H+/Na+-transporting ATPase subunit alpha [K02111; EC 7.1.2.2, 7.2.2.1]
atpA (UW38_C0001G0667): F-type H+/Na+-transporting ATPase subunit alpha [K02111; EC 7.1.2.2, 7.2.2.1]
atpD (UW38_C0001G0042): F-type H+/Na+-transporting ATPase subunit beta [K02112; EC 7.1.2.2, 7.2.2.1]
atpD (UW38_C0001G0665): F-type H+/Na+-transporting ATPase subunit beta [K02112; EC 7.1.2.2, 7.2.2.1]
atpH (UW38_C0001G0039): F-type H+-transporting ATPase subunit delta [K02113]
atpC (UW38_C0001G0043): F-type H+-transporting ATPase subunit epsilon [K02114]
atpG (UW38_C0001G0041): F-type H+-transporting ATPase subunit gamma [K02115]
atpG (UW38_C0001G0666): F-type H+-transporting ATPase subunit gamma [K02115]
UW38_C0001G0205: peptidase M15B and M15C DD-carboxypeptidase VanY/endolysin [K07260; EC 3.4.17.14]
UW38_C0001G0515: membrane protein of unknown function [K14340; EC 2.4.1.-]

[Modules complete in this genome]
Pyrimidine ribonucleotide biosynthesis, UMP => UDP/UTP,CDP/CTP (M00052)
Deoxyribonucleotide biosynthesis, ADP/GDP/CDP/UDP => dATP/dGTP/dCTP/dUTP (M00053)
F-type ATPase, prokaryotes and chloroplasts (M00157)
